P3_B1 (Mvgnu/glyclact), a genome-scale metabolic model of an organism or community that the file does not name: subsystems with one or two reactions
The model file names no subsystems; reactions are grouped by the subsystem or pathway that their identifiers have in BiGG, VMH, KEGG or MetaCyc, so a group may be only a fragment of its pathway.

1. Dehydrogluconokinase, EC 2.7.1.13
   2-Dehydro-D-gluconate + ATP + 2 H+ => 6-Phospho-2-dehydro-D-gluconate + ADP  (cytosol)
   Genes: HABNMBOG_00934
2. Phosphogluconate 2 dehydrogenase, EC 1.1.1.43
   6-Phospho-2-dehydro-D-gluconate + Nicotinamide adenine dinucleotide phosphate - reduced <=> 6-Phospho-D-gluconate + 2 H+ + Nicotinamide adenine dinucleotide phosphate  (cytosol)
Subsystem: Glycolysis

1. 2 succinyl 6 hydroxy 2 4 cyclohexadiene 1 carboxylate synthase, EC 2.2.1.9, 2.5.1.64, 4.1.1.71, 4.1.3.-, 4.2.99.20
   2-Oxoglutarate + H+ + Isochorismate <=> 2-Succinyl-6-hydroxy-2,4-cyclohexadiene-1-carboxylate + CO2 + Pyruvate  (cytosol)
   Genes: HABNMBOG_01440
2. R05611
   All-trans-Heptaprenyl diphosphate + Isopentenyl diphosphate => All-trans-Octaprenyl diphosphate + Diphosphate  (cytosol)
Subsystem: Ubiquinone and other terpenoid-quinone biosynthesis

1. 3 Hydroxyacyl ACPCoA Transacylase
   (R)-3-Hydroxyoctanoyl-[acyl-carrier protein] + Coenzyme A <=> Acyl carrier protein + (R)-Hydroxyoctanoyl-CoA  (cytosol)
2. 3 hydroxyacyl Coa dehydratase   3R  3 hydroxyoctanoyl CoA
   (R)-Hydroxyoctanoyl-CoA <=> H2O + Trans-Oct-2-enoyl-CoA  (cytosol)
Subsystem: PHAs Metabolism

1. 3 Methyl 2 oxopentanoate decarboxylase, EC 4.1.1.72
   (S)-3-Methyl-2-oxopentanoate + H+ => 2 methylbutyraldehyde + CO2  (cytosol)
   Genes: HABNMBOG_01309
Subsystem: Complex Alcohol Metabolism

1. 3-oxoadipyl-CoA thiolase, EC 2.3.1.16, 2.3.1.174
   Coenzyme A + 3-Oxoadipyl-CoA => Acetyl-CoA + Succinyl-CoA  (cytosol)
2. 4 carboxymuconolactone decarboxylase, EC 4.1.1.44
   4-Carboxymuconolactone + H+ => 5-Oxo-4,5-dihydrofuran-2-acetate + CO2  (cytosol)
   Genes: HABNMBOG_01178 or HABNMBOG_01805
Subsystem: Benzoate degradation

1. Acyl CoA dehydrogenase  2 methylbutnoyl CoA, EC 1.3.99.2
   2 2-Methylbutanoyl-CoA + O2 => 2 Trans-2-Methylbut-2-enoyl-CoA + 2 H2O  (cytosol)
2. B-ketoacyl synthetase (n-C14:0), EC 2.3.1.41
   Acetyl-CoA + 17 H+ + 6 Malonyl CoA + 12 Nicotinamide adenine dinucleotide phosphate - reduced => 6 CO2 + 7 Coenzyme A + 5 H2O + 12 Nicotinamide adenine dinucleotide phosphate + Tetradecanoate (n-C14:0)  (cytosol)
   Genes: HABNMBOG_00625 and HABNMBOG_00769
Subsystem: Lipids

1. Acylphosphatase (2), EC 3.6.1.7
   Acetyl phosphate + H2O => Acetate + H+ + Phosphate  (cytosol)
   Genes: HABNMBOG_01912
Subsystem: Pyruvate Met

1. Adenylate kinase (d form)
   DAMP + DATP <=> 2 DADP  (cytosol)
2. ADPglucose diphosphatase, EC 3.6.1.13, 3.6.1.21, 3.6.1.9
   ADPglucose + H2O => AMP + D-Glucose 1-phosphate + 2 H+  (cytosol)
Subsystem: Nucleotides

1. 4 amino 5 hydroxymethyl 2 methylpyrimidine synthetase
   5-amino-1-(5-phospho-D-ribosyl)imidazole + H2O => 4-Amino-5-hydroxymethyl-2-methylpyrimidine + Glycolaldehyde + 0.5 O2 + Phosphate  (cytosol)
   Genes: HABNMBOG_00109 or HABNMBOG_00703
Subsystem: Coenzymes and prosthetic groups

1. Phosphoribosylaminoimidazole carboxylase, EC 4.1.1.21
   5-amino-1-(5-phospho-D-ribosyl)imidazole + CO2 <=> 5-amino-1-(5-phospho-D-ribosyl)imidazole-4-carboxylate + H+  (cytosol)
   Genes: HABNMBOG_01781 and HABNMBOG_01782
Subsystem: IMP Biosynthesis

1. ALAS
   Glycine + H+ + Succinyl-CoA <=> 5-Amino-4-oxopentanoate + CO2 + Coenzyme A  (cytosol)
Subsystem: Glycine, serine and threonine metabolism

1. Alcohol dehydrogenase  glycerol  NADP, EC 1.1.1.2, 1.1.1.21, 1.1.1.372, 1.1.1.72
   D-Glyceraldehyde + H+ + Nicotinamide adenine dinucleotide phosphate - reduced <=> Glycerol + Nicotinamide adenine dinucleotide phosphate  (cytosol)
   Genes: HABNMBOG_00412
Subsystem: Glycerolipid metabolism

1. Amidase, EC 3.5.1.4
   Acetamide + H2O => Acetate + Ammonium  (cytosol)
   Genes: HABNMBOG_00323
Subsystem: Other Amino Acid Metabolism

1. B alanine pyruvate aminotransferase, EC 2.6.1.18
   Beta-Alanine + Pyruvate <=> L-Alanine + Malonate semialdehyde  (cytosol)
Subsystem: beta-Alanine metabolism

1. Arabinose reductase, EC 1.1.1.2, 1.1.1.21
   L-Arabinose + H+ + Nicotinamide adenine dinucleotide phosphate - reduced => L Arabinitol + Nicotinamide adenine dinucleotide phosphate  (cytosol)
   Genes: HABNMBOG_00219
Subsystem: Pentose and glucuronate interconversions

1. Arsenate reductase (thioredoxin), EC 1.20.4.1, 1.20.4.4
   Arsenate + Reduced thioredoxin + 2 H+ => Arsenite + H2O + Oxidized thioredoxin  (cytosol)
   Genes: HABNMBOG_01378
Subsystem: arsenate detoxification II

1. Cellulose synthase  UDP forming
   H2O [cytosol] + 4 UDPglucose [cytosol] => Cellulose (n=4 repeating units) [periplasm] + 4 H+ [cytosol] + 4 UDP [cytosol]
   Genes: HABNMBOG_02106
Subsystem: Cell Envelope Biosynthesis, Cellulose Metabolism

1. Choline sulfate ABC transporter
   ATP [cytosol] + Choline sulfate [periplasm] + H2O [cytosol] => ADP [cytosol] + Choline sulfate [cytosol] + H+ [cytosol] + Phosphate [cytosol]
   Genes: HABNMBOG_01683
Subsystem: Transport, ABC system

1. CMCBTFL
   Carboxymycobactin T (R=8 carbon, final carbon is carboxyl group) [cytosol] + Iron (Fe3+) [extracellular space] => Iron(III) chelated carboxymycobactin T (R=8 carbon, final carbon is carboxyl group) [cytosol]
   Genes: HABNMBOG_01791
2. CMCBTFU
   Iron(III) chelated carboxymycobactin T (R=8 carbon, final carbon is carboxyl group) => Carboxymycobactin T (R=8 carbon, final carbon is carboxyl group) + Iron (Fe3+) + H+  (cytosol)
   Genes: HABNMBOG_01791
Subsystem: Redox Metabolism

1. DABA aminotransferase
   L-2,4-Diaminobutanoate + 2-Oxoglutarate + H+ <=> L-Aspartate 4-semialdehyde + L-Glutamate  (cytosol)
Subsystem: Alternate Carbon and Nitrogen source, Ectoine Metabolism

1. 2-dehydro-3-deoxy-phosphogluconate aldolase, EC 4.1.3.16, 4.1.3.42
   4 Hydroxy 2 oxoglutarate <=> Glyoxylate + Pyruvate  (cytosol)
2. Glycine oxidase, EC 1.4.3.19, 1.4.3.3
   Glycine + H2O + O2 => Glyoxylate + Hydrogen peroxide + Ammonium  (cytosol)
   Genes: HABNMBOG_02263
Subsystem: Glyoxylate and dicarboxylate metabolism

1. Dihydrofolate reductase (NAD+), EC 1.5.1.3
   7,8-Dihydrofolate + H+ + Nicotinamide adenine dinucleotide - reduced => Nicotinamide adenine dinucleotide + 5,6,7,8-Tetrahydrofolate  (cytosol)
Subsystem: One carbon pool by folate

1. Dihydroneopterin aldolase
   Dihydroneopterin => 2 Amino 4 hydroxy 6 hydroxymethyl 7 8 dihydropteridine + Glycolaldehyde  (cytosol)
   Genes: HABNMBOG_00662
2. 5,6,7,8-Tetrahydrofolate:NADP+ oxidoreductase, EC 1.5.1.3
   Folate + 2 H+ + 2 Nicotinamide adenine dinucleotide phosphate - reduced => 2 Nicotinamide adenine dinucleotide phosphate + 5,6,7,8-Tetrahydrofolate  (cytosol)
Subsystem: Folate biosynthesis

1. D-2,3-Diketo 4-deoxy-epi-inositol dehydratase, EC 3.7.1
   D-2,3-Diketo 4-deoxy-epi-inositol + H2O => 2-Deoxy-5-keto-D-gluconic acid + H+  (cytosol)
Subsystem: Inositol Metabolism

1. Deamino-NAD+ nucleotidohydrolase, EC 3.6.1.22, 3.6.1.9
   Deamino-NAD+ + H2O => AMP + 2 H+ + Nicotinate D-ribonucleotide  (cytosol)
   Genes: HABNMBOG_00732
Subsystem: NAD Metabolism

1. Enolase-phosphatase E1, EC 3.1.3.77
   2,3-diketo-5-methylthio-1-phosphopentane + H2O => 1,2-Dihydroxy-5-(methylthio)pent-1-en-3-one + Phosphate  (cytosol)
Subsystem: Methionine Salvage

1. FADH2 dehydrogenase (menaquinone 7 as acceptor)
   Flavin adenine dinucleotide reduced + Menaquinone 7 => Flavin adenine dinucleotide oxidized + Menaquinol 7  (cytosol)
   Genes: HABNMBOG_02336
Subsystem: Energy Production and Conversion

1. FAD_14
   Coenzyme A + Flavin adenine dinucleotide oxidized + H2O + Nicotinamide adenine dinucleotide + Octadecenoyl-CoA (n-C18:1CoA) => Acetyl-CoA + Flavin adenine dinucleotide reduced + H+ + Hexadecenoyl-CoA (n-C16:1CoA) + Nicotinamide adenine dinucleotide - reduced  (cytosol)
Subsystem: Beta oxidation of unsaturated fatty acids

1. FMN dependent monooxygenase  taurine
   Flavin mononucleotide reduced C17H21N4O9P + O2 + Taurine => Aminoacetaldehyde C2H5NO + FMN C17H19N4O9P + H2O + H+ + Sulfite  (cytosol)
2. Sulfite reductase  NADPH2, EC 1.8.1.2
   3 H2O + Hydrogen sulfide + 3 Nicotinamide adenine dinucleotide phosphate <=> 5 H+ + 3 Nicotinamide adenine dinucleotide phosphate - reduced + Sulfite  (cytosol)
   Genes: HABNMBOG_01914
Subsystem: Phosphate and sulfur

1. Ferredoxin---NADP+ reductase, EC 1.18.1.2
   2 Reduced ferredoxin + H+ + Nicotinamide adenine dinucleotide phosphate <=> 2 Oxidized ferredoxin + Nicotinamide adenine dinucleotide phosphate - reduced  (cytosol)
   Genes: HABNMBOG_01914
Subsystem: Photosynthesis

1. Aldose 1-epimerase (galactose), EC 5.1.3.3
   Beta D-Galactose => D-Galactose  (cytosol)
   Genes: HABNMBOG_01220 or HABNMBOG_01777
2. Galactose 1 phosphate uridylyltransferase, EC 2.7.7.10, 2.7.7.64
   Alpha-D-Galactose 1-phosphate + H+ + UTP <=> Diphosphate + UDPgalactose  (cytosol)
   Genes: HABNMBOG_01172 or HABNMBOG_01541
Subsystem: Galactose metabolism

1. 4-aminobutyrate/glutamate antiport
   4-Aminobutanoate [cytosol] + L-Glutamate [extracellular space] <=> 4-Aminobutanoate [extracellular space] + L-Glutamate [cytosol]
   Genes: HABNMBOG_01291
Subsystem: Putative Transporters

1. Glycerate kinase, EC 2.7.1.31
   ATP + (R)-Glycerate => 3-Phospho-D-glycerate + ADP + H+  (cytosol)
   Genes: HABNMBOG_01565
Subsystem: Glyoxylate Metabolism

1. Glyoxalase I; Ni-dependent, EC 4.4.1.5
   (R)-S-Lactoylglutathione <=> Reduced glutathione + Methylglyoxal  (cytosol)
2. Phosphoketolase (fructose-6-phosphate utilizing)
   D-Fructose 6-phosphate + Phosphate => Acetyl phosphate + D-Erythrose 4-phosphate + H2O  (cytosol)
   Genes: HABNMBOG_01771
Subsystem: Calvin cycle/Pentose phosphate pathway

1. Glutathione peridoxase, EC 1.11.1.9
   2 Reduced glutathione + Hydrogen peroxide => Oxidized glutathione + 2 H2O  (cytosol)
   Genes: HABNMBOG_01367
Subsystem: Glutathione metabolism

1. Hydroxymethylglutaryl CoA synthase, EC 2.3.3.10
   Acetoacetyl-CoA + Acetyl-CoA + H2O => Coenzyme A + H+ + Hydroxymethylglutaryl CoA  (cytosol)
   Genes: HABNMBOG_01842
Subsystem: Cholesterol metabolism

1. 3-Mercaptopyruvate:Cyanide Sulfurtransferase
   Mercaptopyruvate + Sulfite => Pyruvate + Thiosulfate  (cytosol)
Subsystem: Sulfite metabolism

1. Inositol 2-dehydrogenase, EC 1.1.1.18
   Myo-Inositol + Nicotinamide adenine dinucleotide => 2-Inosose + H+ + Nicotinamide adenine dinucleotide - reduced  (cytosol)
   Genes: HABNMBOG_00223
Subsystem: Central Metabolism

1. B-ketoacyl synthetase (palmitate, n-C16:0), EC 2.3.1.41, 2.3.1.85
   Acetyl-CoA + 20 H+ + 7 Malonyl CoA + 14 Nicotinamide adenine dinucleotide phosphate - reduced => 7 CO2 + 8 Coenzyme A + 6 H2O + Hexadecanoate (n-C16:0) + 14 Nicotinamide adenine dinucleotide phosphate  (cytosol)
   Genes: HABNMBOG_00625 and HABNMBOG_00769
Subsystem: Fatty acid elongation

1. 2-C-methyl-D-erythritol 4-phosphate cytidylyltransferase
   2-C-methyl-D-erythritol 4-phosphate + CTP + H+ => 4-(cytidine 5'-diphospho)-2-C-methyl-D-erythritol + Diphosphate  (cytosol)
Subsystem: Cofactor and Prosthetic Group Biosynthesis, Terpenoid backbone biosynthesis

1. NAPRTase (rev), EC 2.4.2.11
   H+ + Nicotinate + 5-Phospho-alpha-D-ribose 1-diphosphate <=> Nicotinate D-ribonucleotide + Diphosphate  (cytosol)
   Genes: HABNMBOG_00715
Subsystem: Nicotinate and nicotinamide metabolism

1. Nucleoside-triphosphatase (ATP), EC 3.6.1.15, 3.6.1.3, 3.6.1.5, 3.6.1.8, 3.6.3.1, 3.6.3.10, 3.6.3.11, 3.6.3.12, 3.6.3.14, 3.6.3.15, 3.6.3.16, 3.6.3.17, 3.6.3.18, 3.6.3.19, 3.6.3.2, 3.6.3.20, 3.6.3.21, 3.6.3.22, 3.6.3.23, 3.6.3.24, 3.6.3.25, 3.6.3.26, 3.6.3.27, 3.6.3.28, 3.6.3.29, 3.6.3.3, 3.6.3.30, 3.6.3.31, 3.6.3.32, 3.6.3.33, 3.6.3.34, 3.6.3.35, 3.6.3.36, 3.6.3.37, 3.6.3.38, 3.6.3.39, 3.6.3.4, 3.6.3.40, 3.6.3.41, 3.6.3.42, 3.6.3.43, 3.6.3.44, 3.6.3.46, 3.6.3.47, 3.6.3.48, 3.6.3.49, 3.6.3.5, 3.6.3.50, 3.6.3.51, 3.6.3.52, 3.6.3.53, 3.6.3.54, 3.6.3.6, 3.6.3.7, 3.6.3.8, 3.6.3.9, 3.6.4.1, 3.6.4.10, 3.6.4.11, 3.6.4.12, 3.6.4.13, 3.6.4.2, 3.6.4.3, 3.6.4.4, 3.6.4.5, 3.6.4.6, 3.6.4.7, 3.6.4.8, 3.6.4.9
   ATP + H2O => ADP + H+ + Phosphate  (cytosol)
   Genes: HABNMBOG_01672
2. ATP maintenance requirement, EC 3.6.1.15, 3.6.1.3, 3.6.1.5
   ATP + H2O => ADP + H+ + Phosphate  (cytosol)
Subsystem: Biomass and maintenance functions

1. Pyruvate carboxylase, EC 6.4.1.1
   ATP + Bicarbonate + Pyruvate => ADP + H+ + Oxaloacetate + Phosphate  (cytosol)
   Genes: HABNMBOG_01958
2. Pyruvate dehydrogenase (dihydrolipoamide dehydrogenase) reversible, EC 1.8.1.4
   Dihydrolipoamide + Nicotinamide adenine dinucleotide => H+ + Lipoamide + Nicotinamide adenine dinucleotide - reduced  (cytosol)
   Genes: HABNMBOG_00229 or HABNMBOG_01063
Subsystem: TCA cycle

1. L Phenylalanine tetrahydrobiopterinoxygen oxidoreductase  Tetrahydromonapterin
   O2 + L-Phenylalanine + Tetrahydromonapterin => Dihydromonapterin + H2O + L-Tyrosine  (cytosol)
Subsystem: Aromatic Compounds Degradation, Homogentisate pathway

1. Inorganic diphosphatase, EC 3.6.1.1
   H2O + Diphosphate => H+ + 2 Phosphate  (cytosol)
   Genes: HABNMBOG_01443 or HABNMBOG_02387
Subsystem: Anaplerotic Reactions

1. Polyphosphate utilization  GDP dependent
   47 GDP + Polyphosphate 50 => 47 GTP + Inorganic triphosphate  (cytosol)
2. Polyphosphate kinase  PolyP synthesis
   47 ATP + Inorganic triphosphate <=> 47 ADP + Polyphosphate 50  (cytosol)
Subsystem: Inorganic polyphosphates metabolism

1. Phosphopantothenate-cysteine ligase, EC 6.3.2.5
   D-4'-Phosphopantothenate + CTP + L-Cysteine => N-((R)-4-Phosphopantothenoyl)-L-cysteine + CDP + H+ + Phosphate  (cytosol)
   Genes: HABNMBOG_01877 or HABNMBOG_01878
Subsystem: Vitamins and Cofactor Biosynthesis

1. 4'-Phosphopantothenate:L-cysteine ligase, EC 6.3.2.5
   D-4'-Phosphopantothenate + ATP + L-Cysteine => N-((R)-4-Phosphopantothenoyl)-L-cysteine + AMP + H+ + Diphosphate  (cytosol)
   Genes: HABNMBOG_01878
Subsystem: CoA Biosynthesis

1. Phosphoribosylamine---glycine ligase, EC 6.3.4.13
   ATP + Glycine + 5-Phospho-beta-D-ribosylamine <=> ADP + N1-(5-Phospho-D-ribosyl)glycinamide + H+ + Phosphate  (cytosol)
Subsystem: Purine metabolism (De novo)

1. Phenylpyruvate decarboxylase, EC 4.1.1.-, 4.1.1.43
   H+ + Phenylpyruvate => CO2 + Phenylacetaldehyde  (cytosol)
   Genes: HABNMBOG_01209 or HABNMBOG_01309
Subsystem: Aromatic Compounds Degradation, Phenylacetyl CoA Catabolom

1. Pseudouridylate synthase
   Alpha-D-Ribose 5-phosphate + Uracil => H2O + Pseudouridine 5 phosphate  (cytosol)
Subsystem: Translation

1. Raffinose hydrolyzing enzyme, EC 3.2.1.26
   H2O + Raffinose => D-Fructose + Melibiose  (cytosol)
   Genes: HABNMBOG_02108
Subsystem: Raffinose Metabolism

1. SKDH_1
   3-Dehydroshikimate + H+ + Nicotinamide adenine dinucleotide - reduced => Nicotinamide adenine dinucleotide + Shikimate  (cytosol)
Subsystem: Phenylalanine, tyrosine and tryptophan biosynthesis

1. Superoxide dismutase, EC 1.15.1.1
   2 H+ + 2 Superoxide anion => Hydrogen peroxide + O2  (cytosol)
   Genes: HABNMBOG_00073
Subsystem: ROS Detoxification

1. Sucrose phosphate synthase, EC 2.4.1.14
   D-Fructose 6-phosphate + UDPglucose => H+ + Sucrose 6-phosphate + UDP  (cytosol)
   Genes: HABNMBOG_00390
Subsystem: Glycogen and sucrose metabolism

1. Succinyl-coA reductase (NADPH), EC 1.2.1.76
   H+ + Nicotinamide adenine dinucleotide phosphate - reduced + Succinyl-CoA <=> Coenzyme A + Nicotinamide adenine dinucleotide phosphate + Succinic semialdehyde  (cytosol)
Subsystem: Oxidoreduction of electron transfer metabolites

1. Thiamine diphosphokinase, EC 2.7.6.2
   ATP + Thiamin => AMP + H+ + Thiamine diphosphate  (cytosol)
   Genes: HABNMBOG_02375
2. Thiaminase, EC 3.5.99.2
   H2O + Thiamin => 4-Amino-5-hydroxymethyl-2-methylpyrimidine + 4-Methyl-5-(2-hydroxyethyl)-thiazole + H+  (cytosol)
   Genes: HABNMBOG_00776
Subsystem: Thiamine metabolism

1. Tryptophan transaminase, EC 2.6.1.27
   2-Oxoglutarate + L-Tryptophan <=> L-Glutamate + Indolepyruvate  (cytosol)
   Genes: HABNMBOG_00514
Subsystem: Tryptophan metabolism

1. Thiosulfate Reductase, EC 2.8.1.3
   Oxidized glutathione + Hydrogen sulfide + Sulfite => 2 Reduced glutathione + Thiosulfate  (cytosol)
2. PAPSSH, EC 3.6.2.2
   2 H+ + Adenosine 3',5'-bisphosphate + Sulfate <=> H2O + 3'-Phosphoadenylyl sulfate  (cytosol)
Subsystem: Sulfur metabolism

1. UDP-N-acetyl-D-glucosamine 2-epimerase (Hydrolysis), EC 3.2.1.183, 5.1.3.14, 5.1.3.7
   H2O + UDP-N-acetyl-D-glucosamine <=> N-Acetyl-D-mannosamine + H+ + UDP  (cytosol)
   Genes: HABNMBOG_01264
Subsystem: Aminosugar metabolism

1. Cation Diffusion Facilitator (Cdf) Tcdb:2.A.4.2.3
   Zinc [extracellular space] => Zinc [cytosol]
   Genes: HABNMBOG_00173 or HABNMBOG_00947 or HABNMBOG_01952
Subsystem: Channel-type facilitator